Purine metabolism in Ligilactobacillus ceti DSM 22408
Subsystem of Lactobacillus ceti DSM 22408 (Tjmoutinho/Lactobacillus), a genome-scale metabolic model of Ligilactobacillus ceti DSM 22408. It holds 32 reactions and 24 genes.
The model file names no subsystems; reactions are grouped by the subsystem or pathway that their identifiers have in BiGG, VMH, KEGG or MetaCyc, so a group may be only a fragment of its pathway.

1. ATP phosphohydrolase (protein-secreting), EC 3.6.1.15, 3.6.1.3, 3.6.1.5
   H2O + ATP -> ADP + Phosphate + H+  (cytosol)
   Genes: 1122146_._3_._peg_._39 or 1122146_._3_._peg_._793

2. guanosine-3',5'-bis(diphosphate) 3'-diphosphohydrolase, EC 3.1.7.2
   H2O + Guanosine 3',5'-bis(diphosphate) -> PPi + GDP  (cytosol)
   Genes: 1122146_._3_._peg_._473

3. ATP:AMP phosphotransferase, EC 2.7.4.3
   ATP + AMP + H+ <-> 2 ADP  (cytosol)
   Genes: 1122146_._3_._peg_._1122

4. 2'-Deoxyguanosine 5'-triphosphate:oxydized-thioredoxin 2'-oxidoreductase, EC 1.17.4.2
   GTP + trdrd -> H2O + dGTP + trdox  (cytosol)
   Genes: 1122146_._3_._peg_._787

5. rxn04457
   5-Hydroxy-2-oxo-4-ureido-2,5-dihydro-1H-imidazole-5-carboxylate -> CO2 + (R)-Allantoin  (cytosol)

6. ATP:deoxyguanosine 5'-phosphotransferase, EC 2.7.1.113
   ATP + Deoxyguanosine <-> ADP + H+ + dGMP  (cytosol)
   Genes: ((1122146_._3_._peg_._1067 or 1122146_._3_._peg_._207) and (1122146_._3_._peg_._1067 or 1122146_._3_._peg_._207)) or (1122146_._3_._peg_._1067 or 1122146_._3_._peg_._207)

7. ATP:(d)GMP phosphotransferase, EC 2.7.4.12, 2.7.4.8
   ATP + H+ + dGMP <-> ADP + dGDP  (cytosol)
   Genes: 1122146_._3_._peg_._285 or 1122146_._3_._peg_._285

8. Adenosine ribohydrolase, EC 3.2.2.1, 3.2.2.7, 3.2.2.8
   H2O + Adenosine <-> D-Ribose + Adenine  (cytosol)
   Genes: 1122146_._3_._peg_._469

9. Xanthosine ribohydrolase, EC 3.2.2.1, 3.2.2.8
   H2O + Xanthosine <-> D-Ribose + XAN  (cytosol)
   Genes: 1122146_._3_._peg_._469

10. Inosine ribohydrolase, EC 3.2.2.1, 3.2.2.2, 3.2.2.8
   H2O + Inosine <-> D-Ribose + HYXN  (cytosol)
   Genes: 1122146_._3_._peg_._469

11. Guanosine ribohydrolase, EC 3.2.2.1, 3.2.2.8
   H2O + Guanosine <-> D-Ribose + Guanine  (cytosol)
   Genes: 1122146_._3_._peg_._469

12. GMP:diphosphate 5-phospho-alpha-D-ribosyltransferase, EC 2.4.2.22, 2.4.2.7, 2.4.2.8
   PRPP + Guanine -> PPi + H+ + GMP  (cytosol)
   Genes: 1122146_._3_._peg_._12

13. inosine-5'-phosphate:NADP+ oxidoreductase (aminating), EC 1.6.6.8, 1.7.1.7
   NADPH + 2 H+ + GMP -> NADP + NH3 + IMP  (cytosol)
   Genes: 1122146_._3_._peg_._774

14. IMP:L-aspartate ligase (GDP-forming), EC 6.3.4.4
   GTP + L-Aspartate + IMP -> Phosphate + GDP + 2 H+ + Adenylosuccinate  (cytosol)
   Genes: 1122146_._3_._peg_._868

15. N6-(1,2-dicarboxyethyl)AMP AMP-lyase (fumarate-forming), EC 4.3.2.2
   Adenylosuccinate <-> AMP + Fumarate  (cytosol)
   Genes: 1122146_._3_._peg_._208 or 1122146_._3_._peg_._208

16. 1-(5'-Phosphoribosyl)-5-amino-4-(N-succinocarboxamide)-imidazole AMP-lyase, EC 4.3.2.2
   SAICAR <-> H+ + Fumarate + AICAR  (cytosol)
   Genes: 1122146_._3_._peg_._208 or 1122146_._3_._peg_._208

17. IMP:NAD+ oxidoreductase, EC 1.1.1.205
   H2O + NAD + IMP <-> NADH + H+ + XMP  (cytosol)
   Genes: 1122146_._3_._peg_._840

18. ATP:GMP phosphotransferase, EC 2.7.4.8
   ATP + H+ + GMP <-> ADP + GDP  (cytosol)
   Genes: 1122146_._3_._peg_._285 or 1122146_._3_._peg_._285

19. IMP:diphosphate phospho-D-ribosyltransferase, EC 2.4.2.8
   PRPP + HYXN -> PPi + H+ + IMP  (cytosol)
   Genes: 1122146_._3_._peg_._12

20. XMP:pyrophosphate phosphoribosyltransferase, EC 2.4.2.22, 2.4.2.8
   PRPP + XAN -> PPi + H+ + XMP  (cytosol)
   Genes: 1122146_._3_._peg_._12 or 1122146_._3_._peg_._1009

21. AMP:diphosphate phospho-D-ribosyltransferase, EC 2.4.2.7, 2.4.2.8
   PRPP + Adenine -> PPi + AMP + H+  (cytosol)
   Genes: 1122146_._3_._peg_._267

22. ADPribose ribophosphohydrolase, EC 3.6.1.-, 3.6.1.13, 3.6.1.21
   H2O + ADPribose -> AMP + 2 H+ + ribose-5-phosphate  (cytosol)
   Genes: 1122146_._3_._peg_._656

23. Ureidoglycine aminohydrolase, EC 3.5.3.-, 3.5.3.26
   H2O + Ureidoglycine <-> NH3 + Ureidoglycolate  (cytosol)
   Genes: 1122146_._3_._peg_._996

24. ATP:deoxyadenosine 5'-phosphotransferase, EC 2.7.1.76
   ATP + Deoxyadenosine <-> ADP + H+ + dAMP  (cytosol)
   Genes: (1122146_._3_._peg_._1067 or 1122146_._3_._peg_._207) and (1122146_._3_._peg_._1067 or 1122146_._3_._peg_._207)

25. ATP:dAMP phosphotransferase, EC 2.7.4.11, 2.7.4.3
   ATP + H+ + dAMP <-> ADP + dADP  (cytosol)
   Genes: 1122146_._3_._peg_._1122

26. 2'-Deoxyadenosine 5'-diphosphate:oxidized-thioredoxin 2'-oxidoreductase, EC 1.17.4.1
   ADP + trdrd -> H2O + dADP + trdox  (cytosol)
   Genes: 1122146_._3_._peg_._176 and 1122146_._3_._peg_._177 and 1122146_._3_._peg_._178

27. ATP:GTP 3'-diphosphotransferase, EC 2.7.6.5
   ATP + GTP <-> AMP + 2 H+ + Guanosine 5'-triphosphate,3'-diphosphate  (cytosol)
   Genes: 1122146_._3_._peg_._473 or 1122146_._3_._peg_._780

28. ATP:adenosine 5'-phosphotransferase, EC 2.7.1.20, 2.7.1.74
   ATP + Adenosine <-> ADP + AMP + H+  (cytosol)
   Genes: 1122146_._3_._peg_._230

29. 2'-Deoxyguanosine 5'-diphosphate:oxidized-thioredoxin 2'-oxidoreductase, EC 1.17.4.1
   GDP + trdrd -> H2O + dGDP + trdox  (cytosol)
   Genes: 1122146_._3_._peg_._176 and 1122146_._3_._peg_._177 and 1122146_._3_._peg_._178

30. ATP:carbamate phosphotransferase, EC 2.7.2.2
   ATP + CO2 + NH3 <-> ADP + 2 H+ + Carbamoylphosphate  (cytosol)
   Genes: 1122146_._3_._peg_._993

31. 2'-Deoxyadenosine 5'-triphosphate:oxydized-thioredoxin 2'-oxidoreductase, EC 1.17.4.2
   ATP + trdrd -> H2O + dATP + trdox  (cytosol)
   Genes: 1122146_._3_._peg_._787

32. rxn03323, EC 3.5.3.-
   H2O + 2 H+ + 5-Ureido-4-imidazole carboxylate <-> CO2 + NH3 + 5-Amino-4-imidazole carboxylate  (cytosol)
   Genes: 1122146_._3_._peg_._996

Genes: 1122146_._3_._peg_._12, 1122146_._3_._peg_._39, 1122146_._3_._peg_._793, 1122146_._3_._peg_._208, 1122146_._3_._peg_._473, 1122146_._3_._peg_._774, 1122146_._3_._peg_._1122, 1122146_._3_._peg_._787, 1122146_._3_._peg_._1067, 1122146_._3_._peg_._207, 1122146_._3_._peg_._469, 1122146_._3_._peg_._267, 1122146_._3_._peg_._868, 1122146_._3_._peg_._285, 1122146_._3_._peg_._1009, 1122146_._3_._peg_._656, 1122146_._3_._peg_._996, 1122146_._3_._peg_._176, 1122146_._3_._peg_._177, 1122146_._3_._peg_._178, 1122146_._3_._peg_._780, 1122146_._3_._peg_._840, 1122146_._3_._peg_._230, 1122146_._3_._peg_._993